Path2Models BMID000000142064: Nicotinate and nicotinamide metabolism
Organism: Streptococcus salivarius (strain JIM8777)
9 reactions and 6 genes.
The model assigns no subsystems; reactions are grouped by the KEGG pathway of their KEGG reaction, so a group may be only a fragment of its pathway. Arrows are two-way because the pipeline did not curate directions.

- H(+) + nicotinate + alpha-D-ribose 1-phosphate(2-) <-> beta-D-ribosylnicotinate + phosphate in the intracellular. Nicotinate D-ribonucleoside:orthophosphate ribosyltransferase (EC 2.4.2.1), encoded by SALIVA_RS05020 [SALIVA_1027] or deoD [SALIVA_1032].
- H(+) + nicotinate + 5-phosphoribosyl diphosphate <-> diphosphate(3-) + nicotinate beta-D-ribonucleotide in the intracellular. Nicotinate D-ribonucleotide:diphosphate phosphoribosyltransferase (EC 2.4.2.11), encoded by SALIVA_RS01170 [SALIVA_0227].
- H(+) + nicotinate beta-D-ribonucleotide + ATP <-> diphosphate(3-) + deamido-NAD(2-) in the intracellular. ATP:nicotinamide-nucleotide adenylyltransferase (EC 2.7.7.1, 2.7.7.18), encoded by SALIVA_RS08255 [SALIVA_1688].
- H(+) + diphosphate(3-) + AMP + NAD(+) <-> NH4(+) + ATP + deamido-NAD(2-) in the intracellular. deamido-NAD+:ammonia ligase (AMP-forming) (EC 6.3.1.5, 6.3.5.1), encoded by nadE [SALIVA_0228].
- H2O + ATP + deamido-NAD(2-) + L-glutamine zwitterion <-> H(+) + diphosphate(3-) + AMP + NAD(+) + L-glutamate in the intracellular. Deamido-NAD+:L-glutamine amido-ligase (AMP-forming) (EC 6.3.1.5, 6.3.5.1), encoded by nadE [SALIVA_0228].
- H(+) + ATP + beta-nicotinamide D-ribonucleotide <-> diphosphate(3-) + NAD(+) in the intracellular. ATP:nicotinamide-nucleotide adenylyltransferase (EC 2.7.7.1, 2.7.7.18), encoded by SALIVA_RS08255 [SALIVA_1688].
- H(+) + NADP(+) + ADP <-> ATP + NAD(+) in the intracellular. ATP:NAD+ 2'-phosphotransferase (EC 2.7.1.23), encoded by SALIVA_RS07455 [SALIVA_1521].
- NADPH + NAD(+) <-> NADH(2-) + NADP(+) in the intracellular. NADPH:NAD+ oxidoreductase (EC 1.6.1.1, 1.6.1.2), encoded by SALIVA_RS07455 [SALIVA_1521].
- H(+) + nicotinamide + alpha-D-ribose 1-phosphate(2-) <-> beta-nicotinamide D-riboside + phosphate in the intracellular. N-Ribosylnicotinamide:orthophosphate ribosyltransferase (EC 2.4.2.1), encoded by SALIVA_RS05020 [SALIVA_1027] or deoD [SALIVA_1032].